Arginine and proline metabolism in an organism or community that the file does not name
Subsystem of ModelinRefCondition_4r5au (SystemsBioinformatics/cbmpy), a genome-scale metabolic model of an organism or community that the file does not name. It holds 34 reactions.
The model file names no subsystems; reactions are grouped by the subsystem or pathway that their identifiers have in BiGG, VMH, KEGG or MetaCyc, so a group may be only a fragment of its pathway.

- 2 H+ + NADPH + L-1-Pyrroline-3-hydroxy-5-carboxylate <-> NADP+ + trans-4-Hydroxy-L-proline in the cytosol. L-hydroxyproline reductase (NADP) (EC 1.5.1.12, 1.5.1.2), no gene assigned.
- 2 H+ + NADH + L-1-Pyrroline-3-hydroxy-5-carboxylate <-> NAD+ + trans-4-Hydroxy-L-proline in the cytosol. L-hydroxyproline reductase (NAD) (EC 1.5.1.12, 1.5.1.2), no gene assigned.
- O2 + L-Proline + 2-Oxoglutarate <-> Succinate + CO2 + trans-4-Hydroxy-L-proline in the cytosol. L-Proline,2-oxoglutarate:oxygen oxidoreductase (4-hydroxylating) (ER) (EC 1.14.11, 1.14.11.2), no gene assigned.
- ATP + CO2 + Ammonium -> ADP + 2 H+ + Carbamoyl phosphate in the cytosol. Carbamate kinase, no gene assigned.
- Carbamoyl phosphate + Ornithine <-> H+ + Phosphate + L-Citrulline in the cytosol. ornithine carbamoyltransferase (EC 2.1.3.3), no gene assigned.
- ATP + L-Aspartate + L-Citrulline -> H+ + Diphosphate + AMP + N(omega)-(L-Arginino)succinate in the cytosol. argininosuccinate synthase (EC 6.3.4.5), no gene assigned.
- N(omega)-(L-Arginino)succinate <-> Fumarate + L-Arginine in the cytosol. argininosuccinate lyase (EC 4.3.2.1), no gene assigned.
- H+ + L-Arginine -> CO2 + Agmatine in the cytosol. arginine decarboxylase (EC 4.1.1.19), no gene assigned.
- H2O + Agmatine -> Putrescine + Urea in the cytosol. agmatinase (EC 3.5.3.11), no gene assigned.
- Putrescine + S-Adenosylmethioninamine -> H+ + 5-Methylthioadenosine + Spermidine in the cytosol. spermidine synthase (EC 2.5.1.16), no gene assigned.
- Phosphate + 5-Methylthioadenosine -> Adenine + 5-Methylthio-5-deoxy-D-ribose 1-phosphate in the cytosol. 5'-methylthioadenosine phosphorylase (EC 2.4.2.28), no gene assigned.
- 5-Methylthio-5-deoxy-D-ribose 1-phosphate -> 5-Methylthio-5-deoxy-D-ribulose 1-phosphate in the cytosol. 5-methylthioribose-1-phosphate isomerase (EC 5.3.1.23), no gene assigned.
- H2O + 4-Guanidinobutanamide -> Ammonium + 4-Guanidinobutanoate in the cytosol. amidase (EC 3.5.1.4), no gene assigned.
- 4-Guanidinobutanal + NAD+ + H2O <-> 4-Guanidinobutanoate + NADH + H+ in the cytosol. 4 Guanidinobutanoate (EC 1.2.1.54), no gene assigned.
- 4-Guanidinobutanoate + H2O -> 4-Aminobutanoate + Urea in the cytosol. 4-Guanidinobutanoate amidinohydrolase (EC 3.5.3.7), no gene assigned.
- 4-Aminobutanoate + 2-Oxoglutarate -> L-Glutamate + Succinic semialdehyde in the cytosol. 4-aminobutyrate transaminase (EC 2.6.1.19), no gene assigned.
- Acetyl-CoA + L-Glutamate -> H+ + N-Acetyl-L-glutamate + CoA in the cytosol. N-acetylglutamate synthase (EC 2.3.1.1), no gene assigned.
- ATP + N-Acetyl-L-glutamate -> ADP + N-Acetyl-L-glutamyl 5-phosphate in the cytosol. acetylglutamate kinase (EC 2.7.2.8), no gene assigned.
- NADP+ + Phosphate + N-Acetyl-L-glutamate 5-semialdehyde <-> H+ + NADPH + N-Acetyl-L-glutamyl 5-phosphate in the cytosol. N-acetyl-g-glutamyl-phosphate reductase (EC 1.2.1.38), no gene assigned.
- N2-Acetyl-L-ornithine + 2-Oxoglutarate <-> L-Glutamate + N-Acetyl-L-glutamate 5-semialdehyde in the cytosol. acetylornithine transaminase (EC 2.6.1.11), no gene assigned.
- ATP + L-Glutamate -> ADP + L-Glutamate 5-phosphate in the cytosol. glutamate 5-kinase (EC 2.7.2.11), no gene assigned.
- H+ + NADPH + L-Glutamate 5-phosphate -> NADP+ + Phosphate + L-Glutamate 5-semialdehyde in the cytosol. glutamate-5-semialdehyde dehydrogenase (EC 1.2.1.41), no gene assigned.
- L-Glutamate 5-semialdehyde -> H+ + H2O + 1-Pyrroline-5-carboxylate in the cytosol. L-glutamate 5-semialdehyde dehydratase (spontaneous), no gene assigned.
- 2 H+ + NADPH + 1-Pyrroline-5-carboxylate -> NADP+ + L-Proline in the cytosol. pyrroline-5-carboxylate reductase(nadph) (EC 1.5.1.2), no gene assigned.
- FAD [cytosol] + L-Proline [cytosol] -> H+ [cytosol] + FADH2 [extracellular space] + 1-Pyrroline-5-carboxylate [cytosol]. Proline dehydrogenase (EC 1.5.-.-, 1.5.99.8), no gene assigned.
- NAD+ + 2 H2O + 1-Pyrroline-5-carboxylate -> H+ + NADH + L-Glutamate in the cytosol. 1-pyrroline-5-carboxylate dehydrogenase (EC 1.2.1.88, 1.5.1.12), no gene assigned.
- 2 H+ + NADH + 1-Pyrroline-5-carboxylate -> NAD+ + L-Proline in the cytosol. pyrroline-5-carboxylate reductase(nadh) (EC 1.5.1.2, 1.5.99.8), no gene assigned.
- NAD+ + H2O + N4-Acetylaminobutanal -> 2 H+ + NADH + 4-Acetamidobutanoate in the cytosol. N4-Acetylaminobutanal_NAD+ oxidoreductase (EC 1.2.1.3), no gene assigned.
- 2-Oxoglutarate + Ornithine -> L-Glutamate + L-Glutamate 5-semialdehyde in the cytosol. ornithine transaminase (EC 2.6.1.13), no gene assigned.
- NAD+ + H2O + 4-Aminobutanal -> 2 H+ + NADH + 4-Aminobutanoate in the cytosol. Aminobutyraldehyde dehydrogenase (EC 1.2.1.-, 1.2.1.19, 1.2.1.3), no gene assigned.
- H+ + S-Adenosyl-L-methionine -> CO2 + S-Adenosylmethioninamine in the cytosol. adenosylmethionine decarboxylase (EC 4.1.1.50), no gene assigned.
- 2 ATP + H2O + Bicarbonate + L-Glutamine -> 2 ADP + 2 H+ + Phosphate + L-Glutamate + Carbamoyl phosphate in the cytosol. carbamoyl-phosphate synthase (glutamine-hydrolysing) (EC 6.3.5.5), no gene assigned.
- NAD+ + 2 H2O + L-1-Pyrroline-3-hydroxy-5-carboxylate -> H+ + NADH + L-erythro-4-Hydroxyglutamate in the cytosol. L-1-pyrroline-3-hydroxy-5-carboxylate dehydrogenase (EC 1.2.1.88, 1.5.1, 1.5.1.12), no gene assigned.
- 2-Oxoglutarate + L-erythro-4-Hydroxyglutamate -> L-Glutamate + 4-Hydroxy-2-oxoglutarate in the cytosol. L-erythro-4-Hydroxyglutamate_2-oxoglutarate aminotransferase (EC 2.6.1.23), no gene assigned.